1328.24 (emmamglass/PATHGENN): Citrate cycle (TCA cycle)
Organism: Streptococcus anginosus
6 reactions and 5 genes.
The model file names no subsystems; reactions are grouped by the subsystem or pathway that their identifiers have in BiGG, VMH, KEGG or MetaCyc, so a group may be only a fragment of its pathway.
Identifiers like ful:C4N20_15535 are KEGG genes, often of other species, which seem to stand in for this genome's matching genes.

1. Complex_II (rxn30643_c), EC 1.3.5.1
   Succinate + Q <-> Fumarate + QH2  (cytosol)
   Genes: ful:C4N20_15535 or lpd:AYR62_15150

2. Citrate Synthase (rxn34204_c), EC 2.3.3.1, 2.3.3.16, 2.3.3.3
   H2O + Acetyl-CoA + Oxaloacetate -> Citrate + CoA + H+  (cytosol)
   Genes: spei:EHW89_02585

3. Aconitate Hydratase (rxn33231_c), EC 4.2.1.3, 4.2.1.4
   Citrate <-> H2O + cis-Aconitate  (cytosol)
   Genes: sans:DK43_07460

4. Aconitate Hydratase, Cytoplasmic, Putative / Citrate Hydro-Lyase/Aconitase, Putative (rxn34304_c), EC 4.2.1.3
   cis-Aconitate + H2O <-> Isocitrate  (cytosol)
   Genes: sans:DK43_07460

5. Isocitrate:Nadp+ Oxidoreductase (rxn32171_c), EC 1.1.1.42
   Isocitrate + NADP <-> NADPH + H+ + Oxalosuccinate  (cytosol)
   Genes: sans:DK43_07450

6. IDH (ambiguous) (rxn25051_c), EC 1.1.1.42, 4.1.1.-
   Oxalosuccinate + H+ -> CO2 + 2-Oxoglutarate  (cytosol)
   Genes: sans:DK43_07450